SRR9275484.asm1 (Gibbons-Lab/2021_microbiome_course_data): Glycerophospholipid metabolism
Organism: an organism or community that the file does not name
100 reactions and 13 genes.
The model file names no subsystems; reactions are grouped by the subsystem or pathway that their identifiers have in BiGG, VMH, KEGG or MetaCyc, so a group may be only a fragment of its pathway.

reaction | equation | compartment | EC | gene rule | PMID
2AGPEAT140: 2-acyl-glycerophospho-ethanolamine acyltransferase (n-C14:0) | 2-Acyl-sn-glycero-3-phosphoethanolamine (n-C14:0) + ATP + Tetradecanoate (n-C14:0) -> AMP + Phosphatidylethanolamine (ditetradecanoyl, n-C14:0) + Diphosphate | cytosol | - | k141_107_71 or k141_73_150 or k141_87_26 | -
2AGPEAT160: 2-acyl-glycerophospho-ethanolamine acyltransferase (n-C16:0) | 2-Acyl-sn-glycero-3-phosphoethanolamine (n-C16:0) + ATP + Hexadecanoate (n-C16:0) -> AMP + Phosphatidylethanolamine (dihexadecanoyl, n-C16:0) + Diphosphate | cytosol | 2.3.1.40 | k141_107_71 or k141_73_150 or k141_87_26 | -
2AGPEAT180: 2-acyl-glycerophospho-ethanolamine acyltransferase (n-C18:0) | 2-Acyl-sn-glycero-3-phosphoethanolamine (n-C18:0) + ATP + Octadecanoate (n-C18:0) -> AMP + Phosphatidylethanolamine (dioctadecanoyl, n-C18:0) + Diphosphate | cytosol | 2.3.1.40 | k141_107_71 or k141_73_150 or k141_87_26 | -
2AGPEAT181: 2-acyl-glycerophospho-ethanolamine acyltransferase (n-C18:1) | 2-Acyl-sn-glycero-3-phosphoethanolamine (n-C18:1) + ATP + Octadecenoate (n-C18:1) -> AMP + Phosphatidylethanolamine (dioctadec-11-enoyl, n-C18:1) + Diphosphate | cytosol | - | k141_107_71 or k141_73_150 or k141_87_26 | -
2AGPGAT140: 2-acyl-glycerophospho-glycerol acyltransferase (n-C14:0) | 2-Acyl-sn-glycero-3-phosphoglycerol (n-C14:0) + ATP + Tetradecanoate (n-C14:0) -> AMP + Phosphatidylglycerol (ditetradecanoyl, n-C14:0) + Diphosphate | cytosol | - | k141_107_71 or k141_73_150 or k141_87_26 | -
2AGPGAT160: 2-acyl-glycerophospho-glycerol acyltransferase (n-C16:0) | 2-Acyl-sn-glycero-3-phosphoglycerol (n-C16:0) + ATP + Hexadecanoate (n-C16:0) -> AMP + Phosphatidylglycerol (dihexadecanoyl, n-C16:0) + Diphosphate | cytosol | - | k141_107_71 or k141_73_150 or k141_87_26 | -
CLPNS160: Cardiolipin synthase (n-C16:0) | 2 Phosphatidylglycerol (dihexadecanoyl, n-C16:0) <-> Cardiolipin (tetrahexadecanoyl, n-C16:0) + Glycerol | cytosol | - | k141_98_52 | -
2AGPGAT180: 2-acyl-glycerophospho-glycerol acyltransferase (n-C18:0) | 2-Acyl-sn-glycero-3-phosphoglycerol (n-C18:0) + ATP + Octadecanoate (n-C18:0) -> AMP + Phosphatidylglycerol (dioctadecanoyl, n-C18:0) + Diphosphate | cytosol | - | k141_107_71 or k141_73_150 or k141_87_26 | -
2AGPGAT181: 2-acyl-glycerophospho-glycerol acyltransferase (n-C18:1) | 2-Acyl-sn-glycero-3-phosphoglycerol (n-C18:1) + ATP + Octadecenoate (n-C18:1) -> AMP + Phosphatidylglycerol (dioctadec-11-enoyl, n-C18:1) + Diphosphate | cytosol | - | k141_107_71 or k141_73_150 or k141_87_26 | -
ACPPAT120: Acyl-(acyl carrier protein):phosphate acyltransferase (C12:0) | Dodecanoyl-ACP (n-C12:0ACP) + H+ + Phosphate -> Acyl carrier protein + Dodecanoly-phosphate (n-C12:0) | cytosol | - | k141_73_128 | -
APH120: Acylphosphatase (C12:0) | Dodecanoly-phosphate (n-C12:0) + H2O -> Dodecanoate (n-C12:0) + 2 H+ + Phosphate | cytosol | - | - | -
2AGPEAT120: 2-acyl-glycerophospho-ethanolamine acyltransferase (n-C12:0) | 2-Acyl-sn-glycero-3-phosphoethanolamine (n-C12:0) + ATP + Dodecanoate (n-C12:0) -> AMP + Phosphatidylethanolamine (didodecanoyl, n-C12:0) + Diphosphate | cytosol | - | k141_107_71 or k141_73_150 or k141_87_26 | -
2AGPGAT120: 2-acyl-glycerophospho-glycerol acyltransferase (n-C12:0) | 2-Acyl-sn-glycero-3-phosphoglycerol (n-C12:0) + ATP + Dodecanoate (n-C12:0) -> AMP + Phosphatidylglycerol (didodecanoyl, n-C12:0) + Diphosphate | cytosol | - | k141_107_71 or k141_73_150 or k141_87_26 | -
ACPPAT141: Acyl-(acyl carrier protein):phosphate acyltransferase (C14:1) | H+ + Phosphate + Cis-tetradec-7-enoyl-[acyl-carrier protein] (n-C14:1) -> Acyl carrier protein + Tetradecanoyl-phosphate (n-C14:1) | cytosol | - | k141_73_128 | -
APH141: Acylphosphatase (C14:1) | H2O + Tetradecanoyl-phosphate (n-C14:1) -> 2 H+ + Phosphate + Tetradecenoate (n-C14:1) | cytosol | - | - | -
2AGPEAT141: 2-acyl-glycerophospho-ethanolamine acyltransferase (n-C14:1) | 2-Acyl-sn-glycero-3-phosphoethanolamine (n-C14:1) + ATP + Tetradecenoate (n-C14:1) -> AMP + Phosphatidylethanolamine (ditetradec-7-enoyl, n-C14:1) + Diphosphate | cytosol | - | k141_107_71 or k141_73_150 or k141_87_26 | -
2AGPGAT141: 2-acyl-glycerophospho-glycerol acyltransferase (n-C14:1) | 2-Acyl-sn-glycero-3-phosphoglycerol (n-C14:1) + ATP + Tetradecenoate (n-C14:1) -> AMP + Phosphatidylglycerol (ditetradec-7-enoyl, n-C14:1) + Diphosphate | cytosol | - | k141_107_71 or k141_73_150 or k141_87_26 | -
ACPPAT161: Acyl-(acyl carrier protein):phosphate acyltransferase (C16:1) | H+ + Cis-hexadec-9-enoyl-[acyl-carrier protein] (n-C16:1) + Phosphate -> Acyl carrier protein + Hexadecanoyl-phosphate (n-C16:1) | cytosol | - | k141_73_128 | -
APH161: Acylphosphatase (C16:1) | H2O + Hexadecanoyl-phosphate (n-C16:1) -> 2 H+ + Hexadecenoate (n-C16:1) + Phosphate | cytosol | - | - | -
2AGPEAT161: 2-acyl-glycerophospho-ethanolamine acyltransferase (n-C16:1) | 2-Acyl-sn-glycero-3-phosphoethanolamine (n-C16:1) + ATP + Hexadecenoate (n-C16:1) -> AMP + Phosphatidylethanolamine (dihexadec-9enoyl, n-C16:1) + Diphosphate | cytosol | - | k141_107_71 or k141_73_150 or k141_87_26 | -
2AGPGAT161: 2-acyl-glycerophospho-glycerol acyltransferase (n-C16:1) | 2-Acyl-sn-glycero-3-phosphoglycerol (n-C16:1) + ATP + Hexadecenoate (n-C16:1) -> AMP + Phosphatidylglycerol (dihexadec-9-enoyl, n-C16:1) + Diphosphate | cytosol | - | k141_107_71 or k141_73_150 or k141_87_26 | -
DAGK120: Diacylglycerol kinase (n-C12:0) | 1,2-Diacyl-sn-glycerol (didodecanoyl, n-C12:0) + ATP -> ADP + H+ + 1,2-didodecanoyl-sn-glycerol 3-phosphate | cytosol | - | k141_22_55 or k141_37_35 | -
DASYN120: CDP-diacylglycerol synthetase (n-C12:0) | CTP + H+ + 1,2-didodecanoyl-sn-glycerol 3-phosphate -> CDP-1,2-didodecanoylglycerol + Diphosphate | cytosol | 2.7.7.41 | k141_98_68 | -
PGSA120: Phosphatidylglycerol synthase (n-C12:0) | CDP-1,2-didodecanoylglycerol + Glycerol 3-phosphate -> CMP + H+ + Phosphatidylglycerophosphate (didodecanoyl, n-C12:0) | cytosol | 2.7.8.5 | - | -
PSSA120: Phosphatidylserine syntase (n-C12:0) | CDP-1,2-didodecanoylglycerol + L-Serine -> CMP + H+ + Phosphatidylserine (didodecanoyl, n-C12:0) | cytosol | 2.7.8.8 | k141_98_32 | -
PSD120: Phosphatidylserine decarboxylase (n-C12:0) | H+ + Phosphatidylserine (didodecanoyl, n-C12:0) -> CO2 + Phosphatidylethanolamine (didodecanoyl, n-C12:0) | cytosol | 4.1.1.65 | k141_98_33 | -
DAGK140: Diacylglycerol kinase (n-C14:0) | 1,2-Diacyl-sn-glycerol (ditetradecanoyl, n-C14:0) + ATP -> ADP + H+ + 1,2-ditetradecanoyl-sn-glycerol 3-phosphate | cytosol | - | k141_22_55 or k141_37_35 | -
DASYN140: CDP-diacylglycerol synthetase (n-C14:0) | CTP + H+ + 1,2-ditetradecanoyl-sn-glycerol 3-phosphate -> CDP-1,2-ditetradecanoylglycerol + Diphosphate | cytosol | 2.7.7.41 | k141_98_68 | -
PGSA140: Phosphatidylglycerol synthase (n-C14:0) | CDP-1,2-ditetradecanoylglycerol + Glycerol 3-phosphate -> CMP + H+ + Phosphatidylglycerophosphate (ditetradecanoyl, n-C14:0) | cytosol | - | - | -
DAGK141: Diacylglycerol kinase (n-C14:1) | 1,2-Diacyl-sn-glycerol (ditetradec-7-enoyl, n-C14:1) + ATP -> ADP + H+ + 1,2-ditetradec-7-enoyl-sn-glycerol 3-phosphate | cytosol | - | k141_37_35 | -
DASYN141: CDP-diacylglycerol synthetase (n-C14:1) | CTP + H+ + 1,2-ditetradec-7-enoyl-sn-glycerol 3-phosphate -> CDP-1,2-ditetradec-7-enoylglycerol + Diphosphate | cytosol | 2.7.7.41 | k141_98_68 | -
PGSA141: Phosphatidylglycerol synthase (n-C14:1) | CDP-1,2-ditetradec-7-enoylglycerol + Glycerol 3-phosphate -> CMP + H+ + Phosphatidylglycerophosphate (ditetradec-7-enoyl, n-C14:1) | cytosol | - | - | -
DAGK160: Diacylglycerol kinase (n-C16:0) | 1,2-Diacyl-sn-glycerol (dihexadecanoyl, n-C16:0) + ATP -> ADP + H+ + 1,2-dihexadecanoyl-sn-glycerol 3-phosphate | cytosol | 2.7.1.107 | k141_22_55 or k141_37_35 | -
DASYN160: CDP-diacylglycerol synthetase (n-C16:0) | CTP + H+ + 1,2-dihexadecanoyl-sn-glycerol 3-phosphate -> CDP-1,2-dihexadecanoylglycerol + Diphosphate | cytosol | 2.7.7.41 | k141_98_68 | -
PGSA160: Phosphatidylglycerol synthase (n-C16:0) | CDP-1,2-dihexadecanoylglycerol + Glycerol 3-phosphate -> CMP + H+ + Phosphatidylglycerophosphate (dihexadecanoyl, n-C16:0) | cytosol | 2.7.8.5 | - | -
DAGK161: Diacylglycerol kinase (n-C16:1) | 1,2-Diacyl-sn-glycerol (dihexadec-9-enoyl, n-C16:1) + ATP -> ADP + H+ + 1,2-dihexadec-9-enoyl-sn-glycerol 3-phosphate | cytosol | - | k141_22_55 or k141_37_35 | -
DASYN161: CDP-diacylglycerol synthetase (n-C16:1) | CTP + H+ + 1,2-dihexadec-9-enoyl-sn-glycerol 3-phosphate -> CDP-1,2-dihexadec-9-enoylglycerol + Diphosphate | cytosol | 2.7.7.41 | k141_98_68 | -
PGSA161: Phosphatidylglycerol synthase (n-C16:1) | CDP-1,2-dihexadec-9-enoylglycerol + Glycerol 3-phosphate -> CMP + H+ + Phosphatidylglycerophosphate (dihexadec-9-enoyl, n-C16:1) | cytosol | 2.7.8.5 | - | -
PSSA161: Phosphatidylserine syntase (n-C16:1) | CDP-1,2-dihexadec-9-enoylglycerol + L-Serine -> CMP + H+ + Phosphatidylserine (dihexadec-9-enoyl, n-C16:1) | cytosol | 2.7.8.8 | k141_98_32 | -
PSD161: Phosphatidylserine decarboxylase (n-C16:1) | H+ + Phosphatidylserine (dihexadec-9-enoyl, n-C16:1) -> CO2 + Phosphatidylethanolamine (dihexadec-9enoyl, n-C16:1) | cytosol | 4.1.1.65 | k141_98_33 | -
DAGK180: Diacylglycerol kinase (n-C18:0) | 1,2-Diacyl-sn-glycerol (dioctadecanoyl, n-C18:0) + ATP -> ADP + H+ + 1,2-dioctadecanoyl-sn-glycerol 3-phosphate | cytosol | - | k141_22_55 or k141_37_35 | -
DASYN180: CDP-diacylglycerol synthetase (n-C18:0) | CTP + H+ + 1,2-dioctadecanoyl-sn-glycerol 3-phosphate -> CDP-1,2-dioctadecanoylglycerol + Diphosphate | cytosol | 2.7.7.41 | k141_98_68 | -
PGSA180: Phosphatidylglycerol synthase (n-C18:0) | CDP-1,2-dioctadecanoylglycerol + Glycerol 3-phosphate -> CMP + H+ + Phosphatidylglycerophosphate (dioctadecanoyl, n-C18:0) | cytosol | 2.7.8.5 | - | -
DAGK181: Diacylglycerol kinase (n-C18:1) | 1,2-Diacyl-sn-glycerol (dioctadec-11-enoyl, n-C18:1) + ATP -> ADP + H+ + 1,2-dioctadec-11-enoyl-sn-glycerol 3-phosphate | cytosol | - | k141_22_55 or k141_37_35 | -
DASYN181: CDP-diacylglycerol synthetase (n-C18:1) | CTP + H+ + 1,2-dioctadec-11-enoyl-sn-glycerol 3-phosphate -> CDP-1,2-dioctadec-11-enoylglycerol + Diphosphate | cytosol | 2.7.7.41 | k141_98_68 | -
PGSA181: Phosphatidylglycerol synthase (n-C18:1) | CDP-1,2-dioctadec-11-enoylglycerol + Glycerol 3-phosphate -> CMP + H+ + Phosphatidylglycerophosphate (dioctadec-11-enoyl, n-C18:1) | cytosol | 2.7.8.5 | - | -
G3PD1ir: Glycerol 3 phosphate dehydrogenase  NAD | Dihydroxyacetone phosphate + H+ + NADH <-> Glycerol 3-phosphate + NAD+ | cytosol | 1.1.1.8, 1.1.1.94 | k141_19_14 | -
G3PAT120: Glycerol-3-phosphate acyltransferase (C12:0) | Dodecanoyl-ACP (n-C12:0ACP) + Glycerol 3-phosphate -> 1-dodecanoyl-sn-glycerol 3-phosphate + Acyl carrier protein | cytosol | 2.3.1.15 | k141_73_128 | -
AGPAT120: 1-tetradecanoyl-sn-glycerol 3-phosphate O-acyltransferase (n-C12:0) | 1-dodecanoyl-sn-glycerol 3-phosphate + Dodecanoyl-ACP (n-C12:0ACP) -> Acyl carrier protein + 1,2-didodecanoyl-sn-glycerol 3-phosphate | cytosol | 2.3.1.51 | k141_82_42 | -
G3PAT141: Glycerol-3-phosphate acyltransferase (C14:1) | Glycerol 3-phosphate + Cis-tetradec-7-enoyl-[acyl-carrier protein] (n-C14:1) -> 1-tetradec-7-enoyl-sn-glycerol 3-phosphate + Acyl carrier protein | cytosol | 2.3.1.15 | k141_73_128 | -
AGPAT141: 1-tetradec-7-enoyl-sn-glycerol 3-phosphate O-acyltransferase (n-C14:1) | 1-tetradec-7-enoyl-sn-glycerol 3-phosphate + Cis-tetradec-7-enoyl-[acyl-carrier protein] (n-C14:1) -> Acyl carrier protein + 1,2-ditetradec-7-enoyl-sn-glycerol 3-phosphate | cytosol | 2.3.1.51 | k141_82_42 | -
G3PAT161: Glycerol-3-phosphate acyltransferase (C16:1) | Glycerol 3-phosphate + Cis-hexadec-9-enoyl-[acyl-carrier protein] (n-C16:1) -> 1-hexadec-9-enoyl-sn-glycerol 3-phosphate + Acyl carrier protein | cytosol | 2.3.1.15 | k141_73_128 | -
AGPAT161: 1-hexadec-7-enoyl-sn-glycerol 3-phosphate O-acyltransferase (n-C16:1) | 1-hexadec-9-enoyl-sn-glycerol 3-phosphate + Cis-hexadec-9-enoyl-[acyl-carrier protein] (n-C16:1) -> Acyl carrier protein + 1,2-dihexadec-9-enoyl-sn-glycerol 3-phosphate | cytosol | 2.3.1.51 | k141_82_42 | -
LPLIPAL2A141: Lysophospholipase L2 (2-acylglycerophosphotidate, n-C14:1) | 2-tetradec-7-enoyl-sn-glycerol 3-phosphate + H2O -> Glycerol 3-phosphate + 2 H+ + Tetradecenoate (n-C14:1) | cytosol | 3.1.1.5 | - | -
LPLIPAL2E161: Lysophospholipase L2 (2-acylglycerophosphoethanolamine, n-C16:1) | 2-Acyl-sn-glycero-3-phosphoethanolamine (n-C16:1) + H2O -> Sn-Glycero-3-phosphoethanolamine + H+ + Hexadecenoate (n-C16:1) | cytosol | - | - | -
GPDDA2: Glycerophosphodiester phosphodiesterase (Glycerophosphoethanolamine) | Sn-Glycero-3-phosphoethanolamine + H2O -> Ethanolamine + Glycerol 3-phosphate + H+ | cytosol | 3.1.4.2, 3.1.4.46 | - | -
PGPP120pp: Phosphatidylglycerol phosphate phosphatase (periplasm, n-C14:0) | H2O + Phosphatidylglycerophosphate (didodecanoyl, n-C12:0) -> Phosphatidylglycerol (didodecanoyl, n-C12:0) + Phosphate | periplasm | 3.1.3.27 | - | -
CLPNS120pp: Cardiolipin synthase (periplasmic, n-C12:0) | 2 Phosphatidylglycerol (didodecanoyl, n-C12:0) <-> Cardiolipin (tetradodecanoyl, n-C12:0) + Glycerol | periplasm | - | k141_45_8 or k141_98_52 | -
CLPNH120pp: Cardiolipin hydrolase (periplasm, n-C12:0) | Cardiolipin (tetradodecanoyl, n-C12:0) + H2O -> H+ + 1,2-didodecanoyl-sn-glycerol 3-phosphate + Phosphatidylglycerol (didodecanoyl, n-C12:0) | periplasm | - | - | -
PAPA120pp: Phosphatidate phosphatase (periplasmic, n-C12:0) | H2O + 1,2-didodecanoyl-sn-glycerol 3-phosphate -> 1,2-Diacyl-sn-glycerol (didodecanoyl, n-C12:0) + Phosphate | periplasm | - | - | -
PLIPA1G120pp: Phospholipase A1 (phosphatidylglycerol, n-C12:0) (periplasm) | H2O + Phosphatidylglycerol (didodecanoyl, n-C12:0) -> 2-Acyl-sn-glycero-3-phosphoglycerol (n-C12:0) + Dodecanoate (n-C12:0) + H+ | periplasm | - | - | -
CLPNS140pp: Cardiolipin synthase (periplasmic, n-C14:0) | 2 Phosphatidylglycerol (ditetradecanoyl, n-C14:0) <-> Cardiolipin (tetratetradecanoyl, n-C14:0) + Glycerol | periplasm | - | k141_45_8 or k141_98_52 | -
CLPNH140pp: Cardiolipin hydrolase (periplasm, n-C14:0) | Cardiolipin (tetratetradecanoyl, n-C14:0) + H2O -> H+ + 1,2-ditetradecanoyl-sn-glycerol 3-phosphate + Phosphatidylglycerol (ditetradecanoyl, n-C14:0) | periplasm | - | - | -
PAPA140pp: Phosphatidate phosphatase (periplasmic, n-C14:0) | H2O + 1,2-ditetradecanoyl-sn-glycerol 3-phosphate -> 1,2-Diacyl-sn-glycerol (ditetradecanoyl, n-C14:0) + Phosphate | periplasm | - | - | -
PLIPA1G140pp: Phospholipase A1 (phosphatidylglycerol, n-C14:0) (periplasm) | H2O + Phosphatidylglycerol (ditetradecanoyl, n-C14:0) -> 2-Acyl-sn-glycero-3-phosphoglycerol (n-C14:0) + H+ + Tetradecanoate (n-C14:0) | periplasm | - | - | -
CLPNS141pp: Cardiolipin synthase (periplasmic, n-C14:1) | 2 Phosphatidylglycerol (ditetradec-7-enoyl, n-C14:1) <-> Cardiolipin (tetratetradec-7-enoyl, n-C14:1) + Glycerol | periplasm | - | k141_45_8 or k141_98_52 | -
CLPNH141pp: Cardiolipin hydrolase (periplasm, n-C14:1) | Cardiolipin (tetratetradec-7-enoyl, n-C14:1) + H2O -> H+ + 1,2-ditetradec-7-enoyl-sn-glycerol 3-phosphate + Phosphatidylglycerol (ditetradec-7-enoyl, n-C14:1) | periplasm | - | - | -
PAPA141pp: Phosphatidate phosphatase (periplasmic, n-C14:1) | H2O + 1,2-ditetradec-7-enoyl-sn-glycerol 3-phosphate -> 1,2-Diacyl-sn-glycerol (ditetradec-7-enoyl, n-C14:1) + Phosphate | periplasm | - | - | -
PLIPA1A141pp: Phospholipase A1 (phosphatidate, n-C14:1) (periplasm) | H2O + 1,2-ditetradec-7-enoyl-sn-glycerol 3-phosphate -> 2-tetradec-7-enoyl-sn-glycerol 3-phosphate + Tetradecenoate (n-C14:1) | periplasm | 3.1.1.32 | - | -
PLIPA1G141pp: Phospholipase A1 (phosphatidylglycerol, n-C14:1) (periplasm) | H2O + Phosphatidylglycerol (ditetradec-7-enoyl, n-C14:1) -> 2-Acyl-sn-glycero-3-phosphoglycerol (n-C14:1) + H+ + Tetradecenoate (n-C14:1) | periplasm | - | - | -
CLPNS160pp: Cardiolipin synthase (periplasmic, n-C16:0) | 2 Phosphatidylglycerol (dihexadecanoyl, n-C16:0) <-> Cardiolipin (tetrahexadecanoyl, n-C16:0) + Glycerol | periplasm | - | k141_45_8 or k141_98_52 | -
CLPNH160pp: Cardiolipin hydrolase (periplasm, n-C16:0) | Cardiolipin (tetrahexadecanoyl, n-C16:0) + H2O -> H+ + 1,2-dihexadecanoyl-sn-glycerol 3-phosphate + Phosphatidylglycerol (dihexadecanoyl, n-C16:0) | periplasm | - | - | -
PAPA160pp: Phosphatidate phosphatase (periplasmic, n-C16:0) | H2O + 1,2-dihexadecanoyl-sn-glycerol 3-phosphate -> 1,2-Diacyl-sn-glycerol (dihexadecanoyl, n-C16:0) + Phosphate | periplasm | 3.1.3.4 | - | -
PLIPA1G160pp: Phospholipase A1 (phosphatidylglycerol, n-C16:0) (periplasm) | H2O + Phosphatidylglycerol (dihexadecanoyl, n-C16:0) -> 2-Acyl-sn-glycero-3-phosphoglycerol (n-C16:0) + H+ + Hexadecanoate (n-C16:0) | periplasm | - | - | -
CLPNS161pp: Cardiolipin synthase (periplasmic, n-C16:1) | 2 Phosphatidylglycerol (dihexadec-9-enoyl, n-C16:1) <-> Cardiolipin (tetrahexadec-9-enoyl, n-C16:1) + Glycerol | periplasm | - | k141_45_8 or k141_98_52 | -
CLPNH161pp: Cardiolipin hydrolase (periplasm, n-C16:1) | Cardiolipin (tetrahexadec-9-enoyl, n-C16:1) + H2O -> H+ + 1,2-dihexadec-9-enoyl-sn-glycerol 3-phosphate + Phosphatidylglycerol (dihexadec-9-enoyl, n-C16:1) | periplasm | - | - | -
PAPA161pp: Phosphatidate phosphatase (periplasmic, n-C16:1) | H2O + 1,2-dihexadec-9-enoyl-sn-glycerol 3-phosphate -> 1,2-Diacyl-sn-glycerol (dihexadec-9-enoyl, n-C16:1) + Phosphate | periplasm | - | - | -
PLIPA1G161pp: Phospholipase A1 (phosphatidylglycerol, n-C16:1) (periplasm) | H2O + Phosphatidylglycerol (dihexadec-9-enoyl, n-C16:1) -> 2-Acyl-sn-glycero-3-phosphoglycerol (n-C16:1) + H+ + Hexadecenoate (n-C16:1) | periplasm | - | - | -
CLPNS180pp: Cardiolipin synthase (periplasmic, n-C18:0) | 2 Phosphatidylglycerol (dioctadecanoyl, n-C18:0) <-> Cardiolipin (tetraoctadecanoyl, n-C18:0) + Glycerol | periplasm | - | k141_45_8 or k141_98_52 | -
CLPNH180pp: Cardiolipin hydrolase (periplasm, n-C18:0) | Cardiolipin (tetraoctadecanoyl, n-C18:0) + H2O -> H+ + 1,2-dioctadecanoyl-sn-glycerol 3-phosphate + Phosphatidylglycerol (dioctadecanoyl, n-C18:0) | periplasm | - | - | -
PAPA180pp: Phosphatidate phosphatase (periplasmic, n-C18:0) | H2O + 1,2-dioctadecanoyl-sn-glycerol 3-phosphate -> 1,2-Diacyl-sn-glycerol (dioctadecanoyl, n-C18:0) + Phosphate | periplasm | - | - | -
PLIPA1G180pp: Phospholipase A1 (phosphatidylglycerol, n-C18:0) (periplasm) | H2O + Phosphatidylglycerol (dioctadecanoyl, n-C18:0) -> 2-Acyl-sn-glycero-3-phosphoglycerol (n-C18:0) + H+ + Octadecanoate (n-C18:0) | periplasm | - | - | -
CLPNS181pp: Cardiolipin synthase (periplasmic, n-C18:1) | 2 Phosphatidylglycerol (dioctadec-11-enoyl, n-C18:1) <-> Cardiolipin (tetraoctadec-11-enoyl, n-C18:1) + Glycerol | periplasm | - | k141_45_8 or k141_98_52 | -
CLPNH181pp: Cardiolipin hydrolase (periplasm, n-C18:1) | Cardiolipin (tetraoctadec-11-enoyl, n-C18:1) + H2O -> H+ + 1,2-dioctadec-11-enoyl-sn-glycerol 3-phosphate + Phosphatidylglycerol (dioctadec-11-enoyl, n-C18:1) | periplasm | - | - | -
PAPA181pp: Phosphatidate phosphatase (periplasmic, n-C18:1) | H2O + 1,2-dioctadec-11-enoyl-sn-glycerol 3-phosphate -> 1,2-Diacyl-sn-glycerol (dioctadec-11-enoyl, n-C18:1) + Phosphate | periplasm | - | - | -
PLIPA1G181pp: Phospholipase A1 (phosphatidylglycerol, n-C18:1) (periplasm) | H2O + Phosphatidylglycerol (dioctadec-11-enoyl, n-C18:1) -> 2-Acyl-sn-glycero-3-phosphoglycerol (n-C18:1) + H+ + Octadecenoate (n-C18:1) | periplasm | - | - | -
PGPP140pp: Phosphatidylglycerol phosphate phosphatase (periplasm, n-C14:0) | H2O + Phosphatidylglycerophosphate (ditetradecanoyl, n-C14:0) -> Phosphatidylglycerol (ditetradecanoyl, n-C14:0) + Phosphate | periplasm | - | - | -
PGPP141pp: Phosphatidylglycerol phosphate phosphatase (periplasm, n-C14:1) | H2O + Phosphatidylglycerophosphate (ditetradec-7-enoyl, n-C14:1) -> Phosphatidylglycerol (ditetradec-7-enoyl, n-C14:1) + Phosphate | periplasm | - | - | -
PGPP160pp: Phosphatidylglycerol phosphate phosphatase (periplasm, n-C16:0) | H2O + Phosphatidylglycerophosphate (dihexadecanoyl, n-C16:0) -> Phosphatidylglycerol (dihexadecanoyl, n-C16:0) + Phosphate | periplasm | 3.1.3.27 | - | -
PGPP161pp: Phosphatidylglycerol phosphate phosphatase (periplasm, n-C16:1) | H2O + Phosphatidylglycerophosphate (dihexadec-9-enoyl, n-C16:1) -> Phosphatidylglycerol (dihexadec-9-enoyl, n-C16:1) + Phosphate | periplasm | 3.1.3.27 | - | -
PGPP180pp: Phosphatidylglycerol phosphate phosphatase (periplasm, n-C18:0) | H2O + Phosphatidylglycerophosphate (dioctadecanoyl, n-C18:0) -> Phosphatidylglycerol (dioctadecanoyl, n-C18:0) + Phosphate | periplasm | 3.1.3.27 | - | -
PGPP181pp: Phosphatidylglycerol phosphate phosphatase (periplasm, n-C18:1) | H2O + Phosphatidylglycerophosphate (dioctadec-11-enoyl, n-C18:1) -> Phosphatidylglycerol (dioctadec-11-enoyl, n-C18:1) + Phosphate | periplasm | 3.1.3.27 | - | -
PLIPA1E120pp: Phospholipase A1 (phosphatidylethanolamine, n-C12:0) (periplasm) | H2O + Phosphatidylethanolamine (didodecanoyl, n-C12:0) -> 2-Acyl-sn-glycero-3-phosphoethanolamine (n-C12:0) + Dodecanoate (n-C12:0) + H+ | periplasm | - | - | -
PLIPA1E140pp: Phospholipase A1 (phosphatidylethanolamine, n-C14:0) (periplasm) | H2O + Phosphatidylethanolamine (ditetradecanoyl, n-C14:0) -> 2-Acyl-sn-glycero-3-phosphoethanolamine (n-C14:0) + H+ + Tetradecanoate (n-C14:0) | periplasm | - | - | -
PLIPA1E141pp: Phospholipase A1 (phosphatidylethanolamine, n-C14:1) (periplasm) | H2O + Phosphatidylethanolamine (ditetradec-7-enoyl, n-C14:1) -> 2-Acyl-sn-glycero-3-phosphoethanolamine (n-C14:1) + H+ + Tetradecenoate (n-C14:1) | periplasm | - | - | -
PLIPA1E161pp: Phospholipase A1 (phosphatidylethanolamine, n-C16:1) (periplasm) | H2O + Phosphatidylethanolamine (dihexadec-9enoyl, n-C16:1) -> 2-Acyl-sn-glycero-3-phosphoethanolamine (n-C16:1) + H+ + Hexadecenoate (n-C16:1) | periplasm | - | - | -
PLIPA1E181pp: Phospholipase A1 (phosphatidylethanolamine, n-C18:1) (periplasm) | H2O + Phosphatidylethanolamine (dioctadec-11-enoyl, n-C18:1) -> 2-Acyl-sn-glycero-3-phosphoethanolamine (n-C18:1) + H+ + Octadecenoate (n-C18:1) | periplasm | - | - | -
PLIPA2E120pp: Phospholipase A2 (phosphatidylethanolamine, n-C12:0) (periplasm) | H2O + Phosphatidylethanolamine (didodecanoyl, n-C12:0) -> 1-Acyl-sn-glycero-3-phosphoethanolamine (n-C12:0) + Dodecanoate (n-C12:0) + H+ | periplasm | - | - | -
LPLIPAL1E120pp: Lysophospholipase L1 (2-acylglycerophosphoethanolamine, n-C12:0) (periplasm) | 1-Acyl-sn-glycero-3-phosphoethanolamine (n-C12:0) + H2O -> Dodecanoate (n-C12:0) + Sn-Glycero-3-phosphoethanolamine + H+ | periplasm | - | - | -
GPDDA2pp: Glycerophosphodiester phosphodiesterase (Glycerophosphoethanolamine) | Sn-Glycero-3-phosphoethanolamine + H2O -> Ethanolamine + Glycerol 3-phosphate + H+ | periplasm | 3.1.4.2, 3.1.4.46 | - | -